P_copri_DSM18205 (cumbof/muODE): formate assimilation into 5,10-methylenetetrahydrofolate
Organism: an organism or community that the file does not name
3 reactions and 1 gene.

1. Formate:tetrahydrofolate ligase (ADP-forming) (rxn00690_c0), EC 6.3.4.3
   ATP + Formate + Tetrahydrofolate -> Phosphate + ADP + 10-Formyltetrahydrofolate  (cytosol)

2. 5,10-Methenyltetrahydrofolate 5-hydrolase(decyclizing) (rxn01211_c0), EC 3.5.4.9
   H2O + 5-10-Methenyltetrahydrofolate <-> H+ + 10-Formyltetrahydrofolate  (cytosol)
   Genes: NZ_GG662014_1_569

3. 5,10-methylenetetrahydrofolate:NADP+ oxidoreductase (rxn00907_c0), EC 1.5.1.5
   NADP + 5-10-Methylenetetrahydrofolate <-> NADPH + 5-10-Methenyltetrahydrofolate  (cytosol)
   Genes: NZ_GG662014_1_569